Nucleotide salvage pathway in Gordonia terrae NBRC 100016
Subsystem of AGORA 1.03 Gordonia terrae NBRC 100016, a genome-scale metabolic model of Gordonia terrae NBRC 100016. It holds 4 reactions and 6 genes.

- Adenine + 5-Phospho-alpha-D-ribose 1-diphosphate -> AMP + Diphosphate in the cytosol. Adenine Phosphoribosyltransferase (EC 2.4.2.7, 2.4.2.8), encoded by g.241256.CDS.378.
- Guanine + 5-Phospho-alpha-D-ribose 1-diphosphate -> GMP + Diphosphate in the cytosol. Guanine Phosphoribosyltransferase (EC 2.4.2.22, 2.4.2.7, 2.4.2.8), encoded by g.241256.CDS.3901 or g.241256.CDS.1830.
- Hypoxanthine + 5-Phospho-alpha-D-ribose 1-diphosphate -> IMP + Diphosphate in the cytosol. Hypoxanthine Phosphoribosyltransferase (Hypoxanthine) (EC 2.4.2.8), encoded by g.241256.CDS.3901.
- 5-Phospho-alpha-D-ribose 1-diphosphate + uracil -> Diphosphate + UMP in the cytosol. uracil phosphoribosyltransferase (EC 2.4.2.9), encoded by g.241256.CDS.297 and (g.241256.CDS.3147 or g.241256.CDS.297 or g.241256.CDS.682).

Genes: g.241256.CDS.378, g.241256.CDS.3901, g.241256.CDS.1830, g.241256.CDS.297, g.241256.CDS.3147, g.241256.CDS.682